Latilactobacillus_curvatus_ELA204029__testmultiplegenomes.RAST.fbamodel (TheMEMOLab/SalmonMicrobialGenomeAtlas_SMGA): Glutathione metabolism
Organism: Latilactobacillus curvatus
3 reactions and 2 genes.
The model file names no subsystems; reactions are grouped by the subsystem or pathway that their identifiers have in BiGG, VMH, KEGG or MetaCyc, so a group may be only a fragment of its pathway.

- H2O + Cys-Gly <=> Glycine + L-Cysteine in the cytosol_0. L cysteinylglycine dipeptidase (EC 3.4.11.1, 3.4.11.2, 3.4.11.23), encoded by Latilactobacillus_curvatus_ELA204029__testmultiplegenomes.RAST.CDS.1703.
- ATP + Glycine + gamma-Glutamylcysteine => ADP + Phosphate + GSH + H+ in the cytosol_0. gamma-L-Glutamyl-L-cysteine:glycine ligase (ADP-forming) (EC 6.3.2.3), encoded by Latilactobacillus_curvatus_ELA204029__testmultiplegenomes.RAST.CDS.1339.
- ATP + L-Glutamate + L-Cysteine => ADP + Phosphate + H+ + gamma-Glutamylcysteine in the cytosol_0. L-Glutamate:L-cysteine gamma-ligase (ADP-forming) (EC 6.3.2.2), encoded by Latilactobacillus_curvatus_ELA204029__testmultiplegenomes.RAST.CDS.1339.